Viral life cycle - HIV-1 - Mycolicibacterium smegmatis INHR2
KEGG pathway msh03250
Organism: Mycolicibacterium smegmatis INHR2 (Prokaryotes > Bacteria > Actinomycetota > Mycolicibacterium)
Projected from a reference pathway through KEGG orthologs, so not all of it need apply to this organism.
Class: Genetic Information Processing > Information processing in viruses

Genes
- LI98_00120: peptidylprolyl isomerase [K03767; EC 5.2.1.8]
